One subsystem of Model Exported from COBRA Toolbox (emilpaulitz/PCM), a genome-scale metabolic model of an organism or community that the file does not name: 4 reactions and 4 genes.

reaction | equation | compartment | EC | gene rule | PMID
L-glutamine amidohydrolase | H2O, water + Glutamine + 2.9523 prot_G00644 → Glutamate + Ammonia | chloroplast | 1.4.7.1, 2.6.1.85, 6.3.4.2, 6.3.5.5 | ATN13_2G28130 | -
L-glutamine amidohydrolase | H2O, water + Glutamine + 5.08203 prot_G00603 → Glutamate + Ammonia | chloroplast | 1.4.7.1, 2.6.1.85, 6.3.4.2, 6.3.5.5 | ATN13_2G40270 | -
L-glutamine amidohydrolase | H2O, water + Glutamine + 5.05549 prot_G01294 → Glutamate + Ammonia | chloroplast | 1.4.7.1, 2.6.1.85, 6.3.4.2, 6.3.5.5 | ATN13_5G13020 | -
L-glutamine amidohydrolase | H2O, water + Glutamine + 6.92613 prot_G01546 → Glutamate + Ammonia | chloroplast | 1.4.7.1, 2.6.1.85, 6.3.4.2, 6.3.5.5 | ATN13_5G52560 | -

Subsystem: MetaCyc:L-glutamine degradation I